# 3α,7β,12α,23α,27α-pentahydroxy-Lithocholate secondary bile acid biosynthesis (hdh operon) (SMP0690338)

Organism: Escherichia coli
Category: Metabolite Pathway / Metabolic
Propagated by homology from SMP0650428

## Summary
The biosynthesis of ursocholic acid, a secondary bile acid, is closely associated with the enzymatic activities encoded by the hdh operon in Clostridium absonum. This operon includes two contiguous genes: hdhA, encoding the 7α-hydroxysteroid dehydrogenase (7α-HSDH), and hdhB, coding for the 7β-hydroxysteroid dehydrogenase (7β-HSDH). The process begins with the enzyme 7α-HSDH, which catalyzes the oxidation of cholic acid (CA) at the 7α-hydroxy position, converting it into a 7-keto intermediate. Subsequently, the 7β-HSDH reduces this keto intermediate, but in a stereoselective manner that introduces a 7β-hydroxy group, resulting in the formation of ursocholic acid. The operon appears to be co-regulated, facilitating a coordinated response to bile acids, with promoter and regulatory sequences identified upstream of hdhA and hdhB. The biosynthetic pathway mediated by this operon exemplifies a stereospecific transformation that alters the aromatic configuration of bile acids, enabling bacteria like C. absonum to produce functionally diverse secondary bile acids such as ursocholic acid, which play pivotal roles in host-microbiome interactions and possess potential therapeutic properties.